One subsystem of Path2Models BMID000000142747, a genome-scale metabolic model of Leptospira interrogans serogroup Icterohaemorrhagiae serovar Lai (strain IPAV): 1 reaction and 2 genes.
The model assigns no subsystems; reactions are grouped by the KEGG pathway of their KEGG reaction, so a group may be only a fragment of its pathway. Arrows are two-way because the pipeline did not curate directions.

- H2O + NAD(+) + L-glutamate <-> H(+) + NADH(2-) + NH4(+) + 2-oxoglutarate in the intracellular. L-glutamate:NAD+ oxidoreductase (deaminating) (EC 1.4.1.2, 1.4.1.3, 1.4.1.4), encoded by LIF_A0777 or LIF_A1730. KEGG R00243.

Subsystem: Taurine and hypotaurine metabolism